blankName (saracardoso/Metabolic_Models): Transport reactions (part 10 of 21)
Organism: Homo sapiens
4034 reactions and 586 genes.

reaction | equation | compartment | EC | gene rule | PMID
MAR00173 | octanoic acid [extracellular] ⇌ octanoic acid [cytosol] | several | - | SLC27A6 or FABP3 or SLC27A1 or CD36 or SLC27A3 or FABP2 or FABP1 or FABP7 or FABP5 or SLC27A4 or FABP6 or FABP4 or FABP12 or FABP9 | -
MAR00183 | undecylic acid [extracellular] → undecylic acid [cytosol] | several | - | SLC27A6 or FABP3 or SLC27A1 or CD36 or SLC27A3 or FABP2 or FABP1 or FABP7 or FABP5 or SLC27A4 or FABP6 or FABP4 or FABP12 or FABP9 | - Closed in the default model.
MAR00164 | valeric acid [extracellular] ⇌ valeric acid [cytosol] | several | - | SLC27A6 or FABP3 or SLC27A1 or CD36 or SLC27A3 or FABP2 or FABP1 or FABP7 or FABP5 or SLC27A4 or FABP6 or FABP4 or FABP12 or FABP9 | -
MAR00440 | phytanic acid [extracellular] → phytanic acid [cytosol] | several | - | - | -
MAR03478 | phytanic acid [cytosol] → phytanic acid [peroxisome] | several | - | - | - Closed in the default model.
MAR00470 | ATP [cytosol] + bile-PC pool [cytosol] + H2O [cytosol] → ADP [cytosol] + bile-PC pool [extracellular] + H+ [cytosol] + Pi [cytosol] | several | - | ABCB4 | 12663868, 16622704, 17404808 Closed in the default model.
MAR00770 | glucosylceramide pool [cytosol] → glucosylceramide pool [extracellular] | several | - | GLTP | - Closed in the default model.
MAR12055: Endocytosis of Glucosylceramide | ATP [Golgi apparatus] + glucosylceramide pool [extracellular] + H2O [Golgi apparatus] → ADP [Golgi apparatus] + glucosylceramide pool [Golgi apparatus] + H+ [Golgi apparatus] + Pi [Golgi apparatus] | several | - | - | - Closed in the default model.
MAR12054: Vesicle Transport of Glucosylceramide from Golgi to Extracellular | glucosylceramide pool [Golgi apparatus] → glucosylceramide pool [extracellular] | several | - | - | - Closed in the default model.
MAR12056: Endocytosis of Glucosylceramide | ATP [lysosome] + glucosylceramide pool [extracellular] + H2O [lysosome] → ADP [lysosome] + glucosylceramide pool [lysosome] + H+ [lysosome] + Pi [lysosome] | several | - | - | - Closed in the default model.
MAR00782 | sphingosine-1-phosphate [cytosol] ⇌ sphingosine-1-phosphate [extracellular] | several | - | - | -
MAR03858 | D-lactate [extracellular] + H+ [extracellular] → D-lactate [cytosol] + H+ [cytosol] | several | - | SLC16A8 or SLC16A6 or SLC16A7 or SLC16A3 or SLC16A1 or SLC16A4 or SLC16A5 | -
MAR08513 | D-lactate [cytosol] + H+ [cytosol] → D-lactate [mitochondria] + H+ [mitochondria] | several | - | SLC16A1 | - Closed in the default model.
MAR03959 | O2- [cytosol] ⇌ O2- [extracellular] | several | - | - | -
MAR03964 | ATP + H2O → ADP + H+ + Pi | cytosol | - | - | - Closed in the default model.
MAR04062 | pyridoxal [cytosol] ⇌ pyridoxal [extracellular] | several | - | - | 14977409, 4469603
MAR04063 | pyridoxal-phosphate [cytosol] ⇌ pyridoxal-phosphate [extracellular] | several | - | - | 14977409
MAR04249 | xanthurenate [cytosol] ⇌ xanthurenate [extracellular] | several | - | - | 18124509, 6027578
MAR04432 | methylimidazoleacetic acid [cytosol] ⇌ methylimidazoleacetic acid [extracellular] | several | - | - | -
MAR04847 | adenine [cytosol] → adenine [extracellular] | several | - | SLC29A2 | 12838422, 168203, 3728675, 8438778, 12006583, 14747464, 16595656, 17187757, 17279066, 6778226, 7479738, 7419607, 1260500 Closed in the default model.
MAR04848 | hypoxanthine [cytosol] ⇌ hypoxanthine [extracellular] | several | - | SLC29A2 | 12838422, 168203, 3728675, 8438778, 12006583, 14747464, 16595656, 17187757, 17279066, 6778226, 7479738, 7419607, 1260500
MAR04873 | NH3 [cytosol] → NH3 [extracellular] | several | - | RHAG | 3888072 Closed in the default model.
MAR04882 | uracil [cytosol] ⇌ uracil [extracellular] | several | - | SLC29A2 | 12838422, 168203, 3728675, 8438778, 12006583, 14747464, 16595656, 17187757, 17279066, 6778226, 7479738, 7419607, 1260500
MAR04885 | H2O [cytosol] ⇌ H2O [extracellular] | several | - | AQP6 or SLC5A1 or AQP8 or AQP10 or AQP5 or AQP7 or AQP3 or AQP2 or AQP4 or AQP1 or AQP7B | 3888072, 4684694
MAR04896 | O2 [cytosol] ⇌ O2 [extracellular] | several | - | - | -
MAR04910 | 3 Na+ [extracellular] + Pi [extracellular] → 3 Na+ [cytosol] + Pi [cytosol] | several | - | SLC17A2 or SLC17A3 or SLC17A1 or SLC34A1 or SLC17A4 or SLC34A2 | 12750889, 12759754, 12806205, 12811560 Closed in the default model.
MAR04911 | 3 Na+ [extracellular] + 2 Pi [extracellular] → 3 Na+ [cytosol] + 2 Pi [cytosol] | several | - | SLC20A1 or SLC20A2 | - Closed in the default model.
MAR04912 | 2 Na+ [extracellular] + Pi [extracellular] → 2 Na+ [cytosol] + Pi [cytosol] | several | - | SLC20A1 or SLC20A2 or SLC34A3 | - Closed in the default model.
MAR04919 | CO2 [cytosol] ⇌ CO2 [extracellular] | several | - | - | 3888072, 911815
MAR04938 | 3 Na+ [extracellular] + succinate [extracellular] → 3 Na+ [cytosol] + succinate [cytosol] | several | - | SLC13A3 | 12739168, 12915942 Closed in the default model.
MAR04939 | 2 Na+ [extracellular] + succinate [extracellular] → 2 Na+ [cytosol] + succinate [cytosol] | several | - | SLC13A2 | -
MAR04947 | UTP [cytosol] ⇌ UTP [extracellular] | several | - | - | 179827, 9305892
MAR04948 | acetaldehyde [cytosol] ⇌ acetaldehyde [extracellular] | several | - | - | -
MAR04949 | urea [cytosol] ⇌ urea [extracellular] | several | - | AQP9 or SLC14A2 or SLC14A1 | 10505683, 10747366, 11546670, 12571750, 12856182, 8514890, 9124577
MAR04969 | nicotinamide [cytosol] ⇌ nicotinamide [extracellular] | several | - | - | 17928533
MAR04980 | thymine [cytosol] → thymine [extracellular] | several | - | SLC29A2 | 12838422, 168203, 3728675, 8438778, 12006583, 14747464, 16595656, 17187757, 17279066, 6778226, 7479738, 7419607, 1260500 Closed in the default model.
MAR04985 | guanine [cytosol] → guanine [extracellular] | several | - | SLC29A2 | 12838422, 168203, 3728675, 8438778, 12006583, 14747464, 16595656, 17187757, 17279066, 6778226, 7479738, 7419607, 1260500 Closed in the default model.
MAR04990 | H2S [cytosol] ⇌ H2S [extracellular] | several | - | - | -
MAR04993 | pyridoxine [cytosol] ⇌ pyridoxine [extracellular] | several | - | - | 14977409
MAR04994 | spermidine [cytosol] ⇌ spermidine [extracellular] | several | - | SLC22A1 | 1526979
MAR04996 | glucosamine [extracellular] → glucosamine [cytosol] | several | - | SLC2A1 or SLC2A2 or SLC2A4 | 12750891
MAR05000 | ethanol [cytosol] ⇌ ethanol [extracellular] | several | - | - | -
MAR05002 | ribitol [cytosol] ⇌ ribitol [extracellular] | several | - | - | 15234337
MAR05005 | bilirubin [extracellular] + Na+ [extracellular] → bilirubin [cytosol] + Na+ [cytosol] | several | - | CP | 11023036, 1554704, 18021224, 4553030, 8725559 Closed in the default model.
MAR05009 | NO [cytosol] ⇌ NO [extracellular] | several | - | - | -
MAR05010 | pyridoxamine [cytosol] ⇌ pyridoxamine [extracellular] | several | - | - | 14977409
MAR05011 | methylglyoxal [cytosol] ⇌ methylglyoxal [extracellular] | several | - | - | -
MAR05020 | D-3-amino-isobutanoate [cytosol] → D-3-amino-isobutanoate [extracellular] | several | - | - | -
MAR05023 | NH4+ [cytosol] → NH4+ [extracellular] | several | - | RHAG | - Closed in the default model.
MAR05198 | albumin [cytosol] → albumin [extracellular] | several | - | - | 15843442, 2396980, 3578517, 9160046 Closed in the default model.
MAR05197 | albumin [extracellular] → albumin [lysosome] | several | - | - | 15843442, 2396980, 3578517, 9160046 Closed in the default model.
MAR05200 | antichymotrypsin [cytosol] → antichymotrypsin [extracellular] | several | - | - | - Closed in the default model.
MAR05199 | antichymotrypsin [extracellular] → antichymotrypsin [lysosome] | several | - | - | - Closed in the default model.
MAR05202 | antitrypsin [cytosol] → antitrypsin [extracellular] | several | - | - | 12023832, 15843442, 2396980, 3578517, 7544533, 9160046 Closed in the default model.
MAR05201 | antitrypsin [extracellular] → antitrypsin [lysosome] | several | - | - | 12023832, 15843442, 2396980, 3578517, 7544533, 9160046 Closed in the default model.
MAR05206 | apoA1 [cytosol] → apoA1 [extracellular] | several | - | - | 15976321, 16680030 Closed in the default model.
MAR05204 | apoA1 [extracellular] → apoA1 [lysosome] | several | - | - | 12006608 Closed in the default model.
MAR05213 | fibrinogen [cytosol] → fibrinogen [extracellular] | several | - | - | 10766195, 11460506, 18676163, 2695254 Closed in the default model.
MAR05212 | fibrinogen [extracellular] → fibrinogen [lysosome] | several | - | - | 10766195, 11460506, 18676163, 2695254 Closed in the default model.
MAR05215 | haptoglobin [cytosol] → haptoglobin [extracellular] | several | - | - | - Closed in the default model.
MAR05214 | haptoglobin [extracellular] → haptoglobin [lysosome] | several | - | - | - Closed in the default model.
MAR05216 | plasminogen [cytosol] → plasminogen [extracellular] | several | - | - | - Closed in the default model.
MAR05217 | plasminogen [extracellular] → plasminogen [lysosome] | several | - | - | - Closed in the default model.
MAR05219 | prothrombin [cytosol] → prothrombin [extracellular] | several | - | - | - Closed in the default model.
MAR05218 | prothrombin [extracellular] → prothrombin [lysosome] | several | - | - | - Closed in the default model.
MAR05221 | MAM00186c [cytosol] → MAM00186s [extracellular] | several | - | - | - Closed in the default model.
MAR05220 | MAM00186s [extracellular] → MAM00186l [lysosome] | several | - | - | - Closed in the default model.
MAR05231 | LPL [cytosol] → LPL [extracellular] | several | - | - | - Closed in the default model.
MAR05232 | HDL remnant [extracellular] → HDL remnant [lysosome] | several | - | - | - Closed in the default model.
MAR05236 | HDL [endoplasmic reticulum] → HDL [extracellular] | several | - | - | - Closed in the default model.
MAR05237 | LDL remnant [extracellular] → LDL remnant [lysosome] | several | - | - | - Closed in the default model.
MAR05240 | LDL [endoplasmic reticulum] → LDL [extracellular] | several | - | - | - Closed in the default model.
MAR05246 | chylomicron remnant [extracellular] → chylomicron remnant [lysosome] | several | - | LDLR | - Closed in the default model.
MAR05295 | ATP [cytosol] + H2O [cytosol] + K+ [extracellular] + Na+ [cytosol] → ADP [cytosol] + H+ [cytosol] + K+ [cytosol] + Na+ [extracellular] + Pi [cytosol] | several | 3.6.3.9 | (ATP1B4 and FXYD2 and ATP1A1) or (ATP1A2 and ATP1B2 and FXYD2) or (ATP1A2 and ATP1B3 and FXYD2) or (ATP1B4 and ATP1A3 and FXYD2) or (ATP1A3 and FXYD2 and ATP1B1) or (ATP1A3 and ATP1B2 and FXYD2) or (ATP1B3 and ATP1A3 and FXYD2) or (ATP1B4 and ATP1A4 and FXYD2) or (ATP1A4 and FXYD2 and ATP1B1) or (ATP1B2 and ATP1A4 and FXYD2) or (ATP1B3 and ATP1A4 and FXYD2) or (FXYD2 and ATP1B1 and ATP1A1) or (ATP1B2 and FXYD2 and ATP1A1) or (ATP1B3 and FXYD2 and ATP1A1) or (ATP1A2 and ATP1B4 and FXYD2) or (ATP1A2 and FXYD2 and ATP1B1) | 2835623, 6258180 Closed in the default model.
MAR05296 | methanol [cytosol] ⇌ methanol [extracellular] | several | - | - | -
MAR05303 | ATP [cytosol] ⇌ ATP [extracellular] | several | - | - | 10913128, 11147574, 11557556, 12269403, 14613890, 15210701, 15958381, 17124168, 179827, 18697206, 3031070, 3244197, 9305892
MAR05413 | H+ [extracellular] + Pi [extracellular] → H+ [cytosol] + Pi [cytosol] | several | - | SLC20A1 or SLC20A2 | - Closed in the default model.
MAR05429 | ATP [cytosol] + H2O [cytosol] + 2 K+ [extracellular] + 3 Na+ [cytosol] → ADP [cytosol] + H+ [cytosol] + 2 K+ [cytosol] + 3 Na+ [extracellular] + Pi [cytosol] | several | - | (ATP1B4 and FXYD2 and ATP1A1) or (ATP1A2 and ATP1B2 and FXYD2) or (ATP1A2 and ATP1B3 and FXYD2) or (ATP1B4 and ATP1A3 and FXYD2) or (ATP1A3 and FXYD2 and ATP1B1) or (ATP1A3 and ATP1B2 and FXYD2) or (ATP1B3 and ATP1A3 and FXYD2) or (ATP1B4 and ATP1A4 and FXYD2) or (ATP1A4 and FXYD2 and ATP1B1) or (ATP1B2 and ATP1A4 and FXYD2) or (ATP1B3 and ATP1A4 and FXYD2) or (FXYD2 and ATP1B1 and ATP1A1) or (ATP1B2 and FXYD2 and ATP1A1) or (ATP1B3 and FXYD2 and ATP1A1) or (ATP1A2 and ATP1B4 and FXYD2) or (ATP1A2 and FXYD2 and ATP1B1) | - Closed in the default model.
MAR05430 | H+ [cytosol] + Na+ [extracellular] → H+ [extracellular] + Na+ [cytosol] | several | - | SLC9A3 or SLC9A1 or SLC9A2 or SLC9A5 or SLC9A4 or SLC9A9 | - Closed in the default model.
MAR05433 | K+ [cytosol] → K+ [extracellular] | several | - | (ABCC8 and KCNJ8) or (ABCC9 and KCNJ8) or (ABCC8 and KCNJ11) or (ABCC9 and KCNJ11) | - Closed in the default model.
MAR05435 | 2 Na+ [extracellular] + taurolithocholate [extracellular] → 2 Na+ [cytosol] + taurolithocholate [cytosol] | several | - | SLC10A1 or SLC10A2 | 11076396, 11819755, 17404808, 6384004 Closed in the default model.
MAR05436 | glycolithocholate [extracellular] + 2 Na+ [extracellular] → glycolithocholate [cytosol] + 2 Na+ [cytosol] | several | - | SLC10A1 or SLC10A2 | 11076396, 11819755, 17404808, 6384004 Closed in the default model.
MAR05437 | 2 Na+ [extracellular] + tauroursodeoxycholate [extracellular] → 2 Na+ [cytosol] + tauroursodeoxycholate [cytosol] | several | - | SLC10A1 or SLC10A2 | 11076396, 11819755, 17404808, 6384004 Closed in the default model.
MAR05438 | glycoursodeoxycholate [extracellular] + 2 Na+ [extracellular] → glycoursodeoxycholate [cytosol] + 2 Na+ [cytosol] | several | - | SLC10A1 or SLC10A2 | 11076396, 11819755, 17404808, 6384004 Closed in the default model.
MAR05440 | bilirubin [extracellular] → bilirubin [cytosol] | several | - | - | 12883891, 12856180, 11023036, 1554704, 18021224, 4553030, 793184, 8725559, 8781017, 12739169 Closed in the default model.
MAR05993 | citrate [extracellular] + H+ [extracellular] → citrate [cytosol] + H+ [cytosol] | several | - | - | - Closed in the default model.
MAR05994 | citrate [extracellular] + Na+ [extracellular] → citrate [cytosol] + Na+ [cytosol] | several | - | SLC13A2 or SLC13A5 | -
MAR05995 | citrate [extracellular] + 2 Na+ [extracellular] → citrate [cytosol] + 2 Na+ [cytosol] | several | - | SLC13A2 | - Closed in the default model.
MAR05996 | citrate [extracellular] + 3 Na+ [extracellular] → citrate [cytosol] + 3 Na+ [cytosol] | several | - | SLC7A6 or SLC13A3 | 12739168, 12915942 Closed in the default model.
MAR05997 | citrate [extracellular] + 4 Na+ [extracellular] → citrate [cytosol] + 4 Na+ [cytosol] | several | - | SLC13A5 | 12915942 Closed in the default model.
MAR06057 | Na+ [extracellular] + Pi [extracellular] → Na+ [cytosol] + Pi [cytosol] | several | - | SLC17A1 | 12811560 Closed in the default model.
MAR06247 | prostaglandin F2alpha [extracellular] → prostaglandin F2alpha [cytosol] | several | - | SLC22A2 or SLC22A3 or SLCO2A1 or SLC22A1 | 12883891, 12856180, 11023036, 1554704, 18021224, 4553030, 793184, 8725559, 8781017, 12739169
MAR06252 | 20-hydroxy-arachidonate [cytosol] → 20-hydroxy-arachidonate [extracellular] | several | - | - | 12883891, 12856180, 11023036, 1554704, 18021224, 4553030, 793184, 8725559, 8781017, 12739169 Closed in the default model.
MAR06266 | prostaglandin D2 [extracellular] → prostaglandin D2 [cytosol] | several | - | SLCO2A1 | 12883891, 12856180, 11023036, 1554704, 18021224, 4553030, 793184, 8725559, 8781017, 12739169
MAR06406 | ATP [cytosol] + H2O [cytosol] + lipoic acid [extracellular] + 2 Na+ [extracellular] → ADP [cytosol] + H+ [cytosol] + lipoic acid [cytosol] + 2 Na+ [cytosol] + Pi [cytosol] | several | - | SLC5A6 | 16415531 Closed in the default model.
MAR06424 | alpha-tocotrienol [cytosol] ⇌ alpha-tocotrienol [extracellular] | several | - | - | -
MAR06439 | gamma-tocotrienol [extracellular] → gamma-tocotrienol [cytosol] | several | - | - | -
MAR06440 | gamma-tocotrienol [cytosol] → gamma-tocotrienol [endoplasmic reticulum] | several | - | - | - Closed in the default model.
MAR06462 | gamma-tocopherol [cytosol] ⇌ gamma-tocopherol [extracellular] | several | - | - | -
MAR06474 | alpha-tocopherol [cytosol] ⇌ alpha-tocopherol [extracellular] | several | - | NPC1L1 and SCARB1 | -
MAR06512 | FAD [cytosol] ⇌ FAD [extracellular] | several | - | MTREX or PHPT1 or MTMR1 or PLPP1 or TRNT1 or MTMR2 or SGPP1 or MTMR6 or PLPP2 or PLPP3 or SGPP2 | 14977409, 17466261
MAR06516 | hydrogen-cyanide [cytosol] ⇌ hydrogen-cyanide [extracellular] | several | - | - | -
MAR06628 | retinol [extracellular] → retinol [cytosol] | several | - | (RBP1 and STRA6 and RBP4) or (RBP2 and STRA6 and RBP4) | -
MAR06629 | retinol [cytosol] ⇌ retinol [endoplasmic reticulum] | several | - | - | -
MAR07109 | benzo[a]pyrene [extracellular] → benzo[a]pyrene [cytosol] | several | - | - | - Closed in the default model.
MAR07111 | naphthalene [extracellular] → naphthalene [cytosol] | several | - | - | - Closed in the default model.
MAR07113 | aflatoxin B1 [extracellular] → aflatoxin B1 [cytosol] | several | - | - | - Closed in the default model.
MAR07115 | trichloroethene [extracellular] → trichloroethene [cytosol] | several | - | - | - Closed in the default model.
MAR07117 | bromobenzene [extracellular] → bromobenzene [cytosol] | several | - | - | - Closed in the default model.
MAR07119 | 7,12-dimethylbenz[a]anthracene [extracellular] → 7,12-dimethylbenz[a]anthracene [cytosol] | several | - | - | - Closed in the default model.
MAR07121 | 4-(n-nitrosomethylamino)-1-(3-pyridyl)-1-butanone [extracellular] → 4-(n-nitrosomethylamino)-1-(3-pyridyl)-1-butanone [cytosol] | several | - | - | - Closed in the default model.
MAR07123 | 1-nitronaphthalene [extracellular] → 1-nitronaphthalene [cytosol] | several | - | - | - Closed in the default model.
MAR07125 | 1,1-dichloroethylene [extracellular] → 1,1-dichloroethylene [cytosol] | several | - | - | - Closed in the default model.
MAR07127 | 1,2-dibromoethane [extracellular] → 1,2-dibromoethane [cytosol] | several | - | - | - Closed in the default model.
MAR07223 | heparan sulfate proteoglycan [Golgi apparatus] → heparan sulfate proteoglycan [extracellular] | several | - | - | -
MAR07224 | heparan sulfate proteoglycan [extracellular] → heparan sulfate proteoglycan [lysosome] | several | - | - | -
MAR07253 | xylitol [cytosol] ⇌ xylitol [extracellular] | several | - | - | -
MAR07372 | keratan sulfate I [Golgi apparatus] → keratan sulfate I [extracellular] | several | - | - | - Closed in the default model.
MAR07374 | keratan sulfate I [extracellular] → keratan sulfate I [lysosome] | several | - | - | -
MAR07453 | keratan sulfate II (core 2-linked) [Golgi apparatus] → keratan sulfate II (core 2-linked) [extracellular] | several | - | - | - Closed in the default model.
MAR07454 | keratan sulfate II (core 2-linked) [extracellular] → keratan sulfate II (core 2-linked) [lysosome] | several | - | - | -
MAR07482 | keratan sulfate II (core 4-linked) [Golgi apparatus] → keratan sulfate II (core 4-linked) [extracellular] | several | - | - | - Closed in the default model.
MAR07483 | keratan sulfate II (core 4-linked) [extracellular] → keratan sulfate II (core 4-linked) [lysosome] | several | - | - | -
MAR07499 | chondroitin sulfate A (GalNAc4S-GlcA) proteoglycan [Golgi apparatus] → chondroitin sulfate A (GalNAc4S-GlcA) proteoglycan [extracellular] | several | - | SLC29A2 | - Closed in the default model.
MAR07500 | chondroitin sulfate A (GalNAc4S-GlcA) proteoglycan [extracellular] → chondroitin sulfate A (GalNAc4S-GlcA) proteoglycan [lysosome] | several | - | - | - Closed in the default model.
MAR07511 | chondroitin sulfate B - dermatan sulfate (IdoA2S-GalNAc4S) proteoglycan [Golgi apparatus] → chondroitin sulfate B - dermatan sulfate (IdoA2S-GalNAc4S) proteoglycan [extracellular] | several | - | - | - Closed in the default model.
MAR07512 | chondroitin sulfate B - dermatan sulfate (IdoA2S-GalNAc4S) proteoglycan [extracellular] → chondroitin sulfate B - dermatan sulfate (IdoA2S-GalNAc4S) proteoglycan [lysosome] | several | - | - | -
MAR07523 | chondroitin sulfate C (GalNAc6S-GlcA) proteoglycan [Golgi apparatus] → chondroitin sulfate C (GalNAc6S-GlcA) proteoglycan [extracellular] | several | - | - | - Closed in the default model.
MAR07524 | chondroitin sulfate C (GalNAc6S-GlcA) proteoglycan [extracellular] → chondroitin sulfate C (GalNAc6S-GlcA) proteoglycan [lysosome] | several | - | - | -
MAR07539 | chondroitin sulfate D (GlcNAc6S-GlcA2S) proteoglycan [Golgi apparatus] → chondroitin sulfate D (GlcNAc6S-GlcA2S) proteoglycan [extracellular] | several | - | - | - Closed in the default model.
MAR07540 | chondroitin sulfate D (GlcNAc6S-GlcA2S) proteoglycan [extracellular] → chondroitin sulfate D (GlcNAc6S-GlcA2S) proteoglycan [lysosome] | several | - | - | -
MAR07555 | chondroitin sulfate E (GalNAc4,6diS-GlcA) proteoglycan [Golgi apparatus] → chondroitin sulfate E (GalNAc4,6diS-GlcA) proteoglycan [extracellular] | several | - | - | -
MAR07556 | chondroitin sulfate E (GalNAc4,6diS-GlcA) proteoglycan [extracellular] → chondroitin sulfate E (GalNAc4,6diS-GlcA) proteoglycan [lysosome] | several | - | - | -
MAR07579 | PA6 [Golgi apparatus] → PA6 [extracellular] | several | - | - | - Closed in the default model.
MAR07581 | PA6 [extracellular] → PA6 [lysosome] | several | - | - | - Closed in the default model.
MAR07583 | n2m2nmasn [Golgi apparatus] ⇌ n2m2nmasn [extracellular] | several | - | - | -
MAR07584 | n2m2nmasn [extracellular] → n2m2nmasn [lysosome] | several | - | - | - Closed in the default model.
MAR07608 | 2-acetyl-1-alkyl-sn-glycero-3-phosphocholine [cytosol] ⇌ 2-acetyl-1-alkyl-sn-glycero-3-phosphocholine [extracellular] | several | - | - | -
MAR07609 | 1-organyl-2-lyso-sn-glycero-3-phosphocholine [cytosol] → 1-organyl-2-lyso-sn-glycero-3-phosphocholine [extracellular] | several | - | - | - Closed in the default model.
MAR07634 | 3 5-hydroxy-L-tryptophan [cytosol] + 2 ATP [cytosol] + 2 H2O [cytosol] → 3 5-hydroxy-L-tryptophan [extracellular] + 2 ADP [cytosol] + 2 H+ [cytosol] + 2 Pi [cytosol] | several | - | SLC18A1 or SLC18A2 | -
MAR07635 | 3 adrenaline [cytosol] + 2 ATP [cytosol] + 2 H2O [cytosol] → 2 ADP [cytosol] + 3 adrenaline [extracellular] + 2 H+ [cytosol] + 2 Pi [cytosol] | several | - | SLC18A1 or SLC18A2 | -
MAR07679 | 1-methylnicotinamide [cytosol] + ATP [cytosol] + H2O [cytosol] → 1-methylnicotinamide [extracellular] + ADP [cytosol] + H+ [cytosol] + Pi [cytosol] | several | - | - | - Closed in the default model.
MAR09618 | 1-methylnicotinamide [cytosol] ⇌ 1-methylnicotinamide [extracellular] | several | - | SLC22A2 or SLC22A1 | -
MAR07680 | cys-gly [extracellular] + 2 H+ [extracellular] → cys-gly [cytosol] + 2 H+ [cytosol] | several | - | SLC15A1 or SLC15A2 | - Closed in the default model.
MAR07690 | PNP [cytosol] → PNP [extracellular] | several | - | - | - Closed in the default model.
MAR07691 | ATP [cytosol] + cAMP [cytosol] + H2O [cytosol] → ADP [cytosol] + cAMP [extracellular] + H+ [cytosol] + Pi [cytosol] | several | - | ABCC5 or ABCC11 or ABCC4 | -
MAR07692 | ATP [cytosol] + cGMP [cytosol] + H2O [cytosol] → ADP [cytosol] + cGMP [extracellular] + H+ [cytosol] + Pi [cytosol] | several | - | ABCC5 or ABCC11 or ABCC4 | -
MAR07735 | heme [cytosol] → heme [extracellular] | several | - | SLC46A1 | 17129779 Closed in the default model.
MAR07774 | NAD+ [cytosol] → NAD+ [extracellular] | several | - | - | -
MAR07781 | ADP [cytosol] → ADP [extracellular] | several | - | - | - Closed in the default model.
MAR07787 | CTP [cytosol] → CTP [extracellular] | several | - | - | -
MAR07798 | CO [cytosol] ⇌ CO [extracellular] | several | - | - | -
MAR07896 | ethanolamine [cytosol] ⇌ ethanolamine [extracellular] | several | - | - | -
MAR07898 | ITP [cytosol] ⇌ ITP [extracellular] | several | - | - | -
MAR07900 | dITP [cytosol] ⇌ dITP [extracellular] | several | - | - | -
MAR07903 | malonate [cytosol] → malonate [extracellular] | several | - | - | - Closed in the default model.
MAR07904 | Na+ [extracellular] + selenate [extracellular] → Na+ [cytosol] + selenate [cytosol] | several | - | SLC13A1 | -
MAR07905 | ADP-ribose [cytosol] → ADP-ribose [extracellular] | several | - | CD38 | - Closed in the default model.
MAR07906 | dihydroneopterin [cytosol] → dihydroneopterin [extracellular] | several | - | - | - Closed in the default model.
MAR07961 | 6beta-hydroxytestosterone [cytosol] → 6beta-hydroxytestosterone [extracellular] | several | - | - | - Closed in the default model.
MAR07964 | ATP [cytosol] + estrone-glucuronide [cytosol] + H2O [cytosol] → ADP [cytosol] + estrone-glucuronide [extracellular] + H+ [cytosol] + Pi [cytosol] | several | - | ABCC3 | - Closed in the default model.
MAR07967 | androsterone-glucuronide [cytosol] + ATP [cytosol] + H2O [cytosol] → ADP [cytosol] + androsterone-glucuronide [extracellular] + H+ [cytosol] + Pi [cytosol] | several | - | ABCC1 | -
MAR07975 | 5alpha-dihydrotestosterone-sulfate [cytosol] ⇌ 5alpha-dihydrotestosterone-sulfate [extracellular] | several | - | - | -
MAR07979 | testosterone sulfate [cytosol] → testosterone sulfate [extracellular] | several | - | - | - Closed in the default model.
MAR07982 | ATP [cytosol] + etiocholan-3alpha-ol-17-one 3-glucuronide [cytosol] + H2O [cytosol] → ADP [cytosol] + etiocholan-3alpha-ol-17-one 3-glucuronide [extracellular] + H+ [cytosol] + Pi [cytosol] | several | - | ABCC1 | -
MAR07986 | 16-glucuronide-estriol [cytosol] + ATP [cytosol] + H2O [cytosol] → 16-glucuronide-estriol [extracellular] + ADP [cytosol] + H+ [cytosol] + Pi [cytosol] | several | - | ABCC1 | - Closed in the default model.
MAR07990 | 5alpha-dihydrotestosterone-glucuronide [cytosol] + ATP [cytosol] + H2O [cytosol] → 5alpha-dihydrotestosterone-glucuronide [extracellular] + ADP [cytosol] + H+ [cytosol] + Pi [cytosol] | several | - | ABCC1 | - Closed in the default model.
MAR07994 | vitamin D2 [cytosol] ⇌ vitamin D2 [extracellular] | several | - | - | -
MAR07997 | 25-hydroxyvitamin D2 [cytosol] ⇌ 25-hydroxyvitamin D2 [extracellular] | several | - | - | -
MAR08010 | calcidiol [cytosol] ⇌ calcidiol [extracellular] | several | - | - | -
MAR08023 | [protein]-L-lysine [cytosol] → [protein]-L-lysine [extracellular] | several | - | - | - Closed in the default model.
MAR01597: Peptide (Lysine) Nuclear Transport via Diffusion | [protein]-L-lysine [extracellular] → [protein]-L-lysine [nucleus] | several | 3.1.4.17 | - | - Closed in the default model.
MAR08024 | [protein]-L-lysine [cytosol] ⇌ [protein]-L-lysine [nucleus] | several | - | - | -
MAR08031 | debrisoquin [cytosol] ⇌ debrisoquin [extracellular] | several | - | SLC22A2 | -
MAR08033 | 4-hydroxy-debrisoquine [cytosol] ⇌ 4-hydroxy-debrisoquine [extracellular] | several | - | - | -
MAR08035 | 4-nitrocatechol [cytosol] → 4-nitrocatechol [extracellular] | several | - | - | - Closed in the default model.
MAR08039 | coumarin [cytosol] → coumarin [extracellular] | several | - | - | - Closed in the default model.
MAR08041 | umbelliferone [cytosol] → umbelliferone [extracellular] | several | - | - | - Closed in the default model.
MAR08042 | antipyrine [cytosol] → antipyrine [extracellular] | several | - | - | - Closed in the default model.
MAR08044 | edaravone [cytosol] → edaravone [extracellular] | several | - | - | - Closed in the default model.
MAR08045 | omeprazole [cytosol] ⇌ omeprazole [extracellular] | several | - | - | -
MAR08047 | 5-hydroxy-omeprazole [cytosol] ⇌ 5-hydroxy-omeprazole [extracellular] | several | - | - | -
MAR08048 | paclitaxel [cytosol] → paclitaxel [extracellular] | several | - | - | - Closed in the default model.
MAR08050 | 6-hydroxypaclitaxel [cytosol] → 6-hydroxypaclitaxel [extracellular] | several | - | - | - Closed in the default model.
MAR08051 | tolbutamide [cytosol] → tolbutamide [extracellular] | several | - | - | - Closed in the default model.
MAR08053 | 4-hydroxy-tolbutamide [cytosol] → 4-hydroxy-tolbutamide [extracellular] | several | - | - | - Closed in the default model.
MAR08054 | nifedipine [cytosol] → nifedipine [extracellular] | several | - | - | - Closed in the default model.
MAR08056 | hydroxy-nifedipine [cytosol] → hydroxy-nifedipine [extracellular] | several | - | - | - Closed in the default model.
MAR08057 | ebastine [cytosol] → ebastine [extracellular] | several | - | - | - Closed in the default model.
MAR08061 | hydroxylated-ebastine [cytosol] → hydroxylated-ebastine [extracellular] | several | - | - | - Closed in the default model.
MAR08073 | deoxyribose [cytosol] → deoxyribose [extracellular] | several | - | - | - Closed in the default model.
MAR08079 | 2-methylcitrate [cytosol] ⇌ 2-methylcitrate [extracellular] | several | - | - | -
MAR08080 | 3,4-dihydroxyphenylethyleneglycol [cytosol] ⇌ 3,4-dihydroxyphenylethyleneglycol [extracellular] | several | - | - | -
MAR08095 | norepinephrine sulfate [cytosol] → norepinephrine sulfate [extracellular] | several | - | - | -
MAR08101 | 4-nitrophenyl-sulfate [cytosol] → 4-nitrophenyl-sulfate [extracellular] | several | - | - | - Closed in the default model.
MAR08103 | 4-pyridoxate [cytosol] + ATP [cytosol] + H2O [cytosol] → 4-pyridoxate [extracellular] + ADP [cytosol] + H+ [cytosol] + Pi [cytosol] | several | - | - | -
MAR08104 | 5-alpha-dihydrotestosterone [cytosol] ⇌ 5-alpha-dihydrotestosterone [extracellular] | several | - | - | -
MAR08154 | gal-glcnac-gal-globoside [cytosol] → gal-glcnac-gal-globoside [extracellular] | several | - | - | - Closed in the default model.
MAR08158 | sialyl(1,3)-sialyl(2,6)-galactosylgloboside [cytosol] → sialyl(1,3)-sialyl(2,6)-galactosylgloboside [extracellular] | several | - | - | - Closed in the default model.
MAR08161 | sialyl(2,3)-sialyl(2,6)-galactosylgloboside [cytosol] → sialyl(2,3)-sialyl(2,6)-galactosylgloboside [extracellular] | several | - | - | - Closed in the default model.
MAR08164 | disialylgalactosylgloboside [cytosol] → disialylgalactosylgloboside [extracellular] | several | - | - | - Closed in the default model.
MAR08214 | digalactosylceramidesulfate [cytosol] → digalactosylceramidesulfate [extracellular] | several | - | - | - Closed in the default model.
MAR08223 | fucosyl-galactosylgloboside [cytosol] → fucosyl-galactosylgloboside [extracellular] | several | - | - | - Closed in the default model.
MAR08225 | acetyl-CoA [cytosol] → acetyl-CoA [Golgi apparatus] | several | - | SLC33A1 | - Closed in the default model.
MAR08229 | 9-O-acetylated-GD3 [cytosol] ⇌ 9-O-acetylated-GD3 [extracellular] | several | - | - | -
MAR08231 | 9-O-acetylated-GT3 [cytosol] → 9-O-acetylated-GT3 [extracellular] | several | - | - | - Closed in the default model.
MAR08240 | sphinganine-1-phosphate [cytosol] ⇌ sphinganine-1-phosphate [extracellular] | several | - | - | -
MAR08247 | sphingosylphosphorylcholine [cytosol] → sphingosylphosphorylcholine [extracellular] | several | - | - | - Closed in the default model.
MAR08253 | galgalgalthcrm heparan sulfate [cytosol] → galgalgalthcrm heparan sulfate [extracellular] | several | - | - | - Closed in the default model.
MAR08266 | fucacgalfucgalacglcgalgluside heparan sulfate [cytosol] → fucacgalfucgalacglcgalgluside heparan sulfate [extracellular] | several | - | - | - Closed in the default model.
MAR08270 | fucgalfucgalacglcgalgluside heparan sulfate [cytosol] → fucgalfucgalacglcgalgluside heparan sulfate [extracellular] | several | - | - | - Closed in the default model.
MAR08273 | glycolipid [cytosol] → glycolipid [extracellular] | several | - | - | - Closed in the default model.
MAR08283 | galfuc12gal14acglcgalgluside heparan sulfate [cytosol] → galfuc12gal14acglcgalgluside heparan sulfate [extracellular] | several | - | - | - Closed in the default model.
MAR08290 | type III A glycolipid [cytosol] → type III A glycolipid [extracellular] | several | - | - | - Closed in the default model.
MAR08297 | type IIIAb [cytosol] → type IIIAb [extracellular] | several | - | - | - Closed in the default model.
MAR08300 | galfucgalacglcgal14acglcgalgluside heparan sulfate [cytosol] → galfucgalacglcgal14acglcgalgluside heparan sulfate [extracellular] | several | - | - | - Closed in the default model.
MAR08304 | galgalfucfucgalacglcgalacglcgal14acglcgalgluside heparan sulfate [cytosol] → galgalfucfucgalacglcgalacglcgal14acglcgalgluside heparan sulfate [extracellular] | several | - | - | - Closed in the default model.
MAR08311 | fucfucfucgalacglc13galacglcgal14acglcgalgluside heparan sulfate [cytosol] → fucfucfucgalacglc13galacglcgal14acglcgalgluside heparan sulfate [extracellular] | several | - | - | - Closed in the default model.
MAR08313 | fucfuc132galacglcgal14acglcgalgluside heparan sulfate [cytosol] → fucfuc132galacglcgal14acglcgalgluside heparan sulfate [extracellular] | several | - | - | - Closed in the default model.
MAR08315 | fucfucfucgalacglcgal14acglcgalgluside heparan sulfate [cytosol] → fucfucfucgalacglcgal14acglcgalgluside heparan sulfate [extracellular] | several | - | - | - Closed in the default model.
MAR08321 | IV3Neu5Ac,III4Fuc-Lc4Cer [cytosol] → IV3Neu5Ac,III4Fuc-Lc4Cer [extracellular] | several | - | - | - Closed in the default model.
MAR08324 | lacto-N-fucopentaosyl-III-ceramide [cytosol] → lacto-N-fucopentaosyl-III-ceramide [extracellular] | several | - | - | - Closed in the default model.
MAR08329 | 3,8-LD1 [cytosol] → 3,8-LD1 [extracellular] | several | - | - | - Closed in the default model.
MAR08336 | III3Fuc-nLc6Cer [cytosol] → III3Fuc-nLc6Cer [extracellular] | several | - | - | - Closed in the default model.
MAR08339 | VI3NeuAc-nLc6Cer [cytosol] → VI3NeuAc-nLc6Cer [extracellular] | several | - | - | - Closed in the default model.
MAR08340 | L-arabinose [cytosol] ⇌ L-arabinose [extracellular] | several | - | - | -
MAR08343 | L-arabitol [cytosol] → L-arabitol [extracellular] | several | - | - | -
MAR08374 | chitin-component [cytosol] → chitin-component [extracellular] | several | - | - | - Closed in the default model.
MAR08408 | H2O2 [cytosol] → H2O2 [extracellular] | several | - | - | - Closed in the default model.
MAR08420 | 2,6-dimethylheptanoyl-carnitine [cytosol] ⇌ 2,6-dimethylheptanoyl-carnitine [extracellular] | several | - | - | -
MAR08520 | 1-alkyl-2-lysoglycerol-3-phosphocholine [cytosol] → 1-alkyl-2-lysoglycerol-3-phosphocholine [extracellular] | several | - | - | - Closed in the default model.
MAR08536 | tyramine-O-sulfate [cytosol] → tyramine-O-sulfate [extracellular] | several | - | - | - Closed in the default model.
MAR08567 | maltodecaose [cytosol] → maltodecaose [extracellular] | several | - | - | - Closed in the default model.
MAR08586 | maltose [cytosol] ⇌ maltose [extracellular] | several | - | SLC2A3 | -
MAR08593 | androsterone [cytosol] ⇌ androsterone [extracellular] | several | - | - | -
MAR08595 | limonene [cytosol] ⇌ limonene [extracellular] | several | - | - | -
MAR08597 | (-)-trans-carveol [cytosol] ⇌ (-)-trans-carveol [extracellular] | several | - | - | -
MAR08599 | perillyl alcohol [cytosol] → perillyl alcohol [extracellular] | several | - | - | - Closed in the default model.
MAR08600 | (+)-alpha-pinene [cytosol] → (+)-alpha-pinene [extracellular] | several | - | - | - Closed in the default model.
MAR08602 | alpha-pinene-oxide [cytosol] → alpha-pinene-oxide [extracellular] | several | - | - | - Closed in the default model.
MAR08612 | aquacob(III)alamin [extracellular] → aquacob(III)alamin [cytosol] | several | - | - | -
MAR08636 | cytosine [cytosol] ⇌ cytosine [extracellular] | several | - | SLC29A2 | -
MAR08678 | cortisol [cytosol] ⇌ cortisol [extracellular] | several | - | - | -
MAR08679 | corticosterone [cytosol] ⇌ corticosterone [extracellular] | several | - | - | -
MAR08686 | 3-mercaptolactate-cysteine-disulfide [cytosol] → 3-mercaptolactate-cysteine-disulfide [extracellular] | several | - | - | - Closed in the default model.
MAR08696 | beta-carotene [cytosol] ⇌ beta-carotene [extracellular] | several | - | - | -
MAR08723 | dopamine-3-O-sulfate [cytosol] → dopamine-3-O-sulfate [extracellular] | several | - | - | -
MAR08732 | 3 Na+ [extracellular] + selenate [extracellular] → 3 Na+ [cytosol] + selenate [cytosol] | several | - | SLC13A1 | - Closed in the default model.
MAR08760 | D-tagatose [extracellular] → D-tagatose [cytosol] | several | - | - | -
MAR08797 | phenylacetylglutamine [cytosol] ⇌ phenylacetylglutamine [extracellular] | several | - | - | -
MAR08846 | dehydroascorbic acid [cytosol] ⇌ dehydroascorbic acid [extracellular] | several | - | SLC2A3 or SLC2A1 or SLC2A4 | -
MAR08849 | 3,5,3-triiodothyronine-4-sulfate [cytosol] → 3,5,3-triiodothyronine-4-sulfate [extracellular] | several | - | - | - Closed in the default model.
MAR08850 | ATP [cytosol] + H2O [cytosol] + testosterone glucuronide [cytosol] → ADP [cytosol] + H+ [cytosol] + Pi [cytosol] + testosterone glucuronide [extracellular] | several | - | ABCC1 | - Closed in the default model.
MAR08852 | testosterone [cytosol] ⇌ testosterone [extracellular] | several | - | - | -
MAR08853 | 3 Na+ [extracellular] + thiosulfate [extracellular] → 3 Na+ [cytosol] + thiosulfate [cytosol] | several | - | SLC13A1 | - Closed in the default model.
MAR08854 | thromboxane A2 [cytosol] ⇌ thromboxane A2 [extracellular] | several | - | - | -
MAR08861 | H2O [cytosol] + urea [cytosol] → H2O [extracellular] + urea [extracellular] | several | - | SLC14A2 or SLC14A1 | - Closed in the default model.
MAR08863 | 12-hydroxydodecanoic acid [cytosol] → 12-hydroxydodecanoic acid [extracellular] | several | - | - | - Closed in the default model.
MAR08864 | 14-hydroxytetradecanoic acid [cytosol] → 14-hydroxytetradecanoic acid [extracellular] | several | - | - | - Closed in the default model.
MAR08865 | 16-hydroxyhexadecanoic acid [cytosol] → 16-hydroxyhexadecanoic acid [extracellular] | several | - | - | - Closed in the default model.
MAR08866 | 19-hydroxytestosterone [cytosol] ⇌ 19-hydroxytestosterone [extracellular] | several | - | - | -
MAR08869 | aflatoxin B1-exo-8,9-epoxide [cytosol] → aflatoxin B1-exo-8,9-epoxide [extracellular] | several | - | - | - Closed in the default model.
MAR08870 | estradiol-17beta [cytosol] ⇌ estradiol-17beta [extracellular] | several | - | - | -